Isoleucine Biosynthesis (SMP0399791)

Organism: Pseudomonas aeruginosa NCGM2.S1
Category: Metabolite Pathway / Metabolic
Propagated by homology from SMP0000838

Description
Isoleucine biosynthesis begins with L-threonine from the threonine biosynthesis pathway. L-threonine interacts with threonine dehydratase biosynthetic releasing water, a hydrogen ion and (2Z)-2-aminobut-2-enoate. The latter is isomerized into a 2-iminobutanoate which interacts with water and a hydrogen ion spontaneously, resulting in the release of ammonium and 2-ketobutyric acid. 2-ketobutyric acid reacts with pyruvic acid and hydrogen ions through an acetohydroxybutanoate synthase / acetolactate synthase 2 resulting in carbon dioxide and (S)-2-Aceto-2-hydroxybutanoic acid. (S)-2-Aceto-2-hydroxybutanoic acid is reduced by an NADPH driven acetohydroxy acid isomeroreductase releasing NADP and acetohydroxy acid isomeroreductase. The latter compound is dehydrated by a dihydroxy acid dehydratase resulting in 3-methyl-2-oxovaleric acid. This compound reacts in a reversible reaction with L-glutamic acid through a Branched-chain-amino-acid aminotransferase resulting in oxoglutaric acid and L-isoleucine. L-isoleucine can also be transported into the cytoplasm through two different methods: a branched chain amino acid ABC transporter or a branched chain amino acid transporter BrnQy.